One subsystem of ec042 (PaulineGHG/aucomana), a genome-scale metabolic model of an organism or community that the file does not name: 4 reactions and 4 genes.

reaction | equation | compartment | EC | gene rule | PMID
L-fucose isomerase | D-Arabinose <-> D-ribulose | cytosol | - | EC042_3001 | -
L-fuculokinase | D-ribulose + ATP -> H+ + D-ribulose 1-phosphate + ADP | cytosol | - | EC042_3002 | -
L-fuculose phosphate aldolase | D-ribulose 1-phosphate -> glycolaldehyde + glycerone phosphate | cytosol | - | EC042_2998 | -
glycolaldehyde:NAD+ oxidoreductase | H2O + NAD+ + glycolaldehyde -> glycolate + NADH + 2 H+ | cytosol | - | EC042_1546 | -

Genes: EC042_2998, EC042_3001, EC042_3002, EC042_1546

Subsystem: D-arabinose degradation I